Pyruvate metabolism - Methanococcus maripaludis C7
KEGG pathway mmz00620
Organism: Methanococcus maripaludis C7 (Prokaryotes > Archaea > Methanobacteriota > Methanococcus)
Derived from the reference map by orthology, which does not show that the pathway is active here.
Class: Metabolism > Carbohydrate metabolism

Reactions
Pyruvate <=> Acetyl-CoA. 2 Reduced ferredoxin + Acetyl-CoA + CO2 + 2 H+ <=> 2 Oxidized ferredoxin + Pyruvate + CoA (R01196, EC 1.2.7.1, 1.2.7.11). Catalysed by pyruvate ferredoxin oxidoreductase alpha subunit: MmarC7_0749; pyruvate ferredoxin oxidoreductase beta subunit: MmarC7_0748; pyruvate ferredoxin oxidoreductase delta subunit: MmarC7_0750; pyruvate ferredoxin oxidoreductase gamma subunit: MmarC7_0751; 2-oxoglutarate/2-oxoacid ferredoxin oxidoreductase subunit alpha: MmarC7_1000, MmarC7_1308; 2-oxoglutarate/2-oxoacid ferredoxin oxidoreductase subunit beta: MmarC7_0561, MmarC7_1307.
Enzyme N6-(dihydrolipoyl)lysine <=> Enzyme N6-(lipoyl)lysine. Enzyme N6-(dihydrolipoyl)lysine + NAD+ <=> Enzyme N6-(lipoyl)lysine + NADH + H+ (R07618, EC 1.8.1.4). Catalysed by dihydrolipoyl dehydrogenase: MmarC7_0577.
Oxaloacetate <=> (S)-Malate. (S)-Malate + NAD+ <=> Oxaloacetate + NADH + H+ (R00342, EC 1.1.1.37). Catalysed by malate dehydrogenase: MmarC7_1669.
Pyruvate <=> Phosphoenolpyruvate. ATP + Pyruvate + H2O <=> AMP + Phosphoenolpyruvate + Orthophosphate (R00199, EC 2.7.9.2). Catalysed by pyruvate, water dikinase: MmarC7_0346.
Phosphoenolpyruvate => Pyruvate. ATP + Pyruvate <=> ADP + Phosphoenolpyruvate (R00200, EC 2.7.1.40). Catalysed by pyruvate kinase: MmarC7_0853.
Acetate <=> Acetyl-CoA. ATP + Acetate + CoA <=> ADP + Acetyl-CoA + Orthophosphate (R00229, EC 6.2.1.13). Catalysed by acetate---CoA ligase (ADP-forming): MmarC7_1256.
Acetate <=> Acetyl adenylate. ATP + Acetate <=> Diphosphate + Acetyl adenylate (R00316, EC 6.2.1.1). Catalysed by acetyl-CoA synthetase: MmarC7_0520, MmarC7_1148.
Acetyl adenylate <=> Acetyl-CoA. Acetyl adenylate + CoA <=> AMP + Acetyl-CoA (R00236, EC 6.2.1.1). Catalysed by acetyl-CoA synthetase: MmarC7_0520, MmarC7_1148.
Acetyl-CoA => Acetoacetyl-CoA. 2 Acetyl-CoA <=> CoA + Acetoacetyl-CoA (R00238, EC 2.3.1.9). Catalysed by acetyl-CoA C-acetyltransferase: MmarC7_0459.
Acetyl-CoA => (R)-2-Hydroxybutane-1,2,4-tricarboxylate. Acetyl-CoA + H2O + 2-Oxoglutarate <=> (R)-2-Hydroxybutane-1,2,4-tricarboxylate + CoA (R00271, EC 2.3.3.14). Catalysed by methanogen homocitrate synthase: MmarC7_1153.
Pyruvate => Oxaloacetate. ATP + Pyruvate + HCO3- <=> ADP + Orthophosphate + Oxaloacetate (R00344, EC 6.4.1.1). Catalysed by pyruvate carboxylase subunit A: MmarC7_1342; pyruvate carboxylase subunit B: MmarC7_1341.
Acetyl-CoA => alpha-Isopropylmalate. alpha-Isopropylmalate + CoA <=> Acetyl-CoA + 3-Methyl-2-oxobutanoic acid + H2O (R01213, EC 2.3.3.13). Catalysed by 2-isopropylmalate synthase: MmarC7_0316.
Phosphoenolpyruvate => Pyruvate. Nucleoside triphosphate + Pyruvate <=> NDP + Phosphoenolpyruvate (R02320, EC 2.7.1.40). Catalysed by pyruvate kinase: MmarC7_0853.
(S)-Malate <=> Fumarate. (S)-Malate <=> Fumarate + H2O (R01082, EC 4.2.1.2). Catalysed by fumarate hydratase subunit alpha: MmarC7_1129; fumarate hydratase subunit beta: MmarC7_0796.
(S)-Lactaldehyde => (S)-Lactate. (S)-Lactaldehyde + NAD+ + H2O <=> (S)-Lactate + NADH + H+ (R01446, EC 1.2.1.22). Catalysed by lactaldehyde dehydrogenase: MmarC7_0731.

Compounds on the reference map, across all species
Pyruvate; Acetyl-CoA; Acetate; Oxaloacetate; Succinate; Formate; Thiamin diphosphate; Phosphoenolpyruvate; Malonyl-CoA; Acetaldehyde; Fumarate; (S)-Malate; (S)-Lactate; Acetyl phosphate; (R)-Lactate; Acetoacetyl-CoA; (S)-Lactaldehyde; Ethanol; Methylglyoxal; (R)-Lactaldehyde; (R)-2-Hydroxybutane-1,2,4-tricarboxylate; (R)-2-Ethylmalate; alpha-Isopropylmalate; Acetylenedicarboxylate; (R)-S-Lactoylglutathione; 2-Hydroxyethylenedicarboxylate; 2-(alpha-Hydroxyethyl)thiamine diphosphate; Acetyl adenylate; 2-Propylmalate; Enzyme N6-(lipoyl)lysine; Enzyme N6-(dihydrolipoyl)lysine; [Dihydrolipoyllysine-residue acetyltransferase] S-acetyldihydrolipoyllysine

Modules complete in this genome
Pyruvate oxidation, pyruvate => acetyl-CoA (M00307)

Related pathways
Glycolysis / Gluconeogenesis; Citrate cycle (TCA cycle); Alanine, aspartate and glutamate metabolism; Glycine, serine and threonine metabolism; Valine, leucine and isoleucine biosynthesis; Lysine biosynthesis; Glyoxylate and dicarboxylate metabolism; Propanoate metabolism; Butanoate metabolism; Nicotinate and nicotinamide metabolism
